Fatty acid elongation in Lactobacillus jensenii DSM 20557
Subsystem of Lactobacillus jensenii DSM 20557 (Tjmoutinho/Lactobacillus), a genome-scale metabolic model of Lactobacillus jensenii DSM 20557. It holds 13 reactions and 2 genes.
The model file names no subsystems; reactions are grouped by the subsystem or pathway that their identifiers have in BiGG, VMH, KEGG or MetaCyc, so a group may be only a fragment of its pathway.

reaction | equation | compartment | EC | gene rule | PMID
rxn03239_c: (S)-3-Hydroxyhexadecanoyl-CoA:NAD+ oxidoreductase | NAD + (S)-3-Hydroxyhexadecanoyl-CoA <=> NADH + H+ + 3-Oxopalmitoyl-CoA | cytosol | 1.1.1.211, 1.1.1.35 | 1423762_._3_._peg_._803 or 1423762_._3_._peg_._803 | -
rxn02804_c: myristoyl-CoA:acetylCoA C-myristoyltransferase | Acetyl-CoA + Myristoyl-CoA <=> CoA + 3-Oxopalmitoyl-CoA | cytosol | 2.3.1.155, 2.3.1.16 | 1423762_._3_._peg_._1393 | -
rxn03248_c: Hexanoyl-CoA:acetyl-CoA C-acyltransferase | Acetyl-CoA + Hexanoyl-CoA <=> CoA + 3-Oxooctanoyl-CoA | cytosol | 2.3.1.16 | 1423762_._3_._peg_._1393 | -
rxn03246_c: (S)-Hydroxyoctanoyl-CoA:NAD+ oxidoreductase | NAD + (S)-Hydroxyoctanoyl-CoA <=> NADH + H+ + 3-Oxooctanoyl-CoA | cytosol | 1.1.1.211, 1.1.1.35 | 1423762_._3_._peg_._803 or 1423762_._3_._peg_._803 | -
rxn06777_c: (S)-3-Hydroxytetradecanoyl-CoA:NAD+ oxidoreductase | NAD + (S)-3-Hydroxytetradecanoyl-CoA <=> NADH + H+ + 3-Oxotetradecanoyl-CoA | cytosol | 1.1.1.211, 1.1.1.35 | 1423762_._3_._peg_._803 or 1423762_._3_._peg_._803 | -
rxn06510_c: Lauroyl-CoA:acetyl-CoA C-acyltransferase | Acetyl-CoA + Lauroyl-CoA <=> CoA + 3-Oxotetradecanoyl-CoA | cytosol | 2.3.1.16 | 1423762_._3_._peg_._1393 | -
rxn03244_c: (S)-Hydroxydecanoyl-CoA:NAD+ oxidoreductase | NAD + (S)-Hydroxydecanoyl-CoA <=> NADH + H+ + 3-Oxodecanoyl-CoA | cytosol | 1.1.1.211, 1.1.1.35 | 1423762_._3_._peg_._803 or 1423762_._3_._peg_._803 | -
rxn02680_c: Octanoyl-CoA:acetyl-CoA C-acyltransferase | Acetyl-CoA + Octanoyl-CoA <=> CoA + 3-Oxodecanoyl-CoA | cytosol | 2.3.1.16 | 1423762_._3_._peg_._1393 | -
rxn03243_c: Decanoyl-CoA:acetyl-CoA C-acyltransferase | Acetyl-CoA + Decanoyl-CoA <=> CoA + 3-Oxododecanoyl-CoA | cytosol | 2.3.1.16 | 1423762_._3_._peg_._1393 | -
rxn03242_c: (S)-3-Hydroxydodecanoyl-CoA:NAD+ oxidoreductase | NAD + (S)-3-Hydroxydodecanoyl-CoA <=> NADH + H+ + 3-Oxododecanoyl-CoA | cytosol | 1.1.1.211, 1.1.1.35 | 1423762_._3_._peg_._803 or 1423762_._3_._peg_._803 | -
rxn06037_c: (3S)-3-Hydroxyacyl-CoA:NAD+ oxidoreductase | NAD + (S)-3-Hydroxyacyl-CoA <=> NADH + H+ + 3-Oxoacyl-CoA | cytosol | 1.1.1.-, 1.1.1.211, 1.1.1.35 | 1423762_._3_._peg_._803 | -
rxn03249_c: (S)-Hydroxyhexanoyl-CoA:NAD+ oxidoreductase | NAD + (S)-Hydroxyhexanoyl-CoA <=> NADH + H+ + 3-Oxohexanoyl-CoA | cytosol | 1.1.1.211, 1.1.1.35 | 1423762_._3_._peg_._803 or 1423762_._3_._peg_._803 | -
rxn00874_c: butanoyl-CoA:acetyl-CoA C-butanoyltransferase | Acetyl-CoA + Butyryl-CoA <=> CoA + 3-Oxohexanoyl-CoA | cytosol | 2.3.1.16, 2.3.1.9 | 1423762_._3_._peg_._1393 or 1423762_._3_._peg_._1393 | -